One subsystem of Escherichia_29 (cgj-tang/MAMBO_MCMC_run), a genome-scale metabolic model of Escherichia coli MS 115-1: 19 reactions and 18 genes.
The model file names no subsystems; reactions are grouped by the subsystem or pathway that their identifiers have in BiGG, VMH, KEGG or MetaCyc, so a group may be only a fragment of its pathway.

1. 5-Amino-2-oxopentanoate:2-oxoglutarate aminotransferase, EC 2.6.1.9
   2-Oxoglutarate + L-histidinol-phosphate <=> L-Glutamate + imidazole acetol-phosphate  (cytosol_0)
   Genes: unknown gene and (fig|749537.3.peg.3736)

2. N-Formyl-L-glutamate amidohydrolase, EC 3.5.1.68
   H2O + N-Formyl-L-glutamate <=> L-Glutamate + Formate  (cytosol_0)
   Genes: fig|749537.3.peg.2403

3. N-Formimino-L-glutamate formiminohydrolase, EC 3.5.3.8
   L-Glutamate + Formamide => H2O + N-Formimino-L-glutamate  (cytosol_0)
   Genes: fig|749537.3.peg.2902

4. N-Formimino-L-glutamate iminohydrolase, EC 3.5.3.13
   H2O + N-Formimino-L-glutamate <=> NH3 + N-Formyl-L-glutamate  (cytosol_0)
   Genes: fig|749537.3.peg.2407

5. 5-Formiminotetrahydrofolate:L-glutamate N-formiminotransferase, EC 2.1.2.5
   L-Glutamate + 5-Formiminotetrahydrofolate <=> Tetrahydrofolate + N-Formimino-L-glutamate  (cytosol_0)
   Genes: fig|749537.3.peg.1950

6. N-Formyl-L-aspartate amidohydrolase, EC 3.5.1.15, 3.5.1.8
   H2O + N-Formyl-L-aspartate <=> L-Aspartate + Formate  (cytosol_0)
   Genes: fig|749537.3.peg.1419

7. 1 5 phospho D ribosyl ATP diphosphate phospho alpha D ribosyl transferase, EC 2.4.2.17
   ATP + PRPP => PPi + H+ + Phosphoribosyl-ATP  (cytosol_0)
   Genes: fig|749537.3.peg.3734

8. Phosphoribosyl-ATP pyrophosphohydrolase, EC 3.6.1.31
   H2O + Phosphoribosyl-ATP => PPi + 2 H+ + Phosphoribosyl-AMP  (cytosol_0)
   Genes: (fig|749537.3.peg.3741) and (fig|749537.3.peg.3741)

9. 1-(5-phospho-D-ribosyl)-AMP 1,6-hydrolase, EC 3.5.4.19
   H2O + Phosphoribosyl-AMP <=> phosphoribosylformiminoaicar-phosphate  (cytosol_0)
   Genes: (fig|749537.3.peg.3741) and (fig|749537.3.peg.3741)

10. N 5 Phospho D ribosylformimino 5 amino 1 5 phospho D ribosyl 4 imidazolecarboxamide ketol isomerase, EC 5.3.1.16
   H+ + phosphoribosylformiminoaicar-phosphate <=> phosphoribulosylformimino-AICAR-phosphate  (cytosol_0)
   Genes: fig|749537.3.peg.3739

11. Imidazole-glycerol-3-phosphate synthase, EC 2.4.2.-, 4.1.3.-, 4.3.2.10
   L-Glutamine + phosphoribulosylformimino-AICAR-phosphate => L-Glutamate + 2 H+ + D-erythro-imidazol-glycerol-phosphate + AICAR  (cytosol_0)
   Genes: (fig|749537.3.peg.3740) and (fig|749537.3.peg.3738)

12. D-erythro-1-(Imidazol-4-yl)glycerol 3-phosphate hydro-lyase, EC 4.2.1.19
   D-erythro-imidazol-glycerol-phosphate => H2O + imidazole acetol-phosphate  (cytosol_0)
   Genes: fig|749537.3.peg.3737

13. L-Histidinol-phosphate phosphohydrolase, EC 3.1.3.15
   H2O + L-histidinol-phosphate => Phosphate + L-Histidinol  (cytosol_0)
   Genes: fig|749537.3.peg.3737

14. L-Histidinol:NAD+ oxidoreductase, EC 1.1.1.23
   NAD + L-Histidinol <=> NADH + H+ + L-Histidinal  (cytosol_0)
   Genes: (fig|749537.3.peg.3735) or (fig|749537.3.peg.3735)

15. L-Histidinal:NAD+ oxidoreductase, EC 1.1.1.23
   H2O + NAD + L-Histidinal => NADH + 2 H+ + L-Histidine  (cytosol_0)
   Genes: (fig|749537.3.peg.3735) or (fig|749537.3.peg.3735)

16. L histidine ammonia lyase urocanate forming, EC 4.3.1.3
   L-Histidine => NH3 + Urocanate  (cytosol_0)
   Genes: fig|749537.3.peg.2413

17. 4,5-Dihydro-4-oxo-5-imidazolepropanoate hydro-lyase, EC 4.2.1.49
   H+ + 4-Imidazolone-5-propanoate <=> H2O + Urocanate  (cytosol_0)
   Genes: fig|749537.3.peg.2414

18. L histidine carboxy lyase histamine forming, EC 4.1.1.22, 4.1.1.28
   H+ + L-Histidine <=> CO2 + Histamine  (cytosol_0)
   Genes: fig|749537.3.peg.804

19. 4-imidazolone-5-propanoate amidohydrolase, EC 3.5.2.7
   H2O + H+ + 4-Imidazolone-5-propanoate => N-Formimino-L-glutamate  (cytosol_0)
   Genes: (fig|749537.3.peg.2404) or (fig|749537.3.peg.2405)

Genes: fig|749537.3.peg.3736, fig|749537.3.peg.2413, fig|749537.3.peg.2407, fig|749537.3.peg.3734, fig|749537.3.peg.3737, fig|749537.3.peg.3735, fig|749537.3.peg.2403, fig|749537.3.peg.3741, fig|749537.3.peg.3739, fig|749537.3.peg.2404, fig|749537.3.peg.2405, fig|749537.3.peg.1419, fig|749537.3.peg.3740, fig|749537.3.peg.3738, fig|749537.3.peg.2902, fig|749537.3.peg.2414, fig|749537.3.peg.804, fig|749537.3.peg.1950

Subsystem: Histidine metabolism